One subsystem of AGORA2 Helicobacter pylori Hp A 6, a genome-scale metabolic model of Helicobacter pylori Hp A 6, version 2.01: 9 reactions and 11 genes.
Reactions are grouped by the subsystem they have in other AGORA2 strains.

1. Mannose-1-Phosphate Guanylyltransferase (GDP), EC 2.7.7.22
   GDP + H+ + D-Mannose 1-phosphate -> GDP-alpha-D-mannose(2-) + phosphate  (cytoplasm)
   Genes: DV51_RS02955 or DV51_RS02955

2. GDP-D-Mannose Dehydratase, EC 4.2.1.47
   GDP-alpha-D-mannose(2-) -> GDP-4-dehydro-6-deoxy-alpha-D-mannose(2-) + H2O  (cytoplasm)
   Genes: WP_000659788.1 or DV51_RS02960

3. GDP-L-Fucose Synthase, EC 1.1.1.271
   GDP-4-dehydro-6-deoxy-alpha-D-mannose(2-) + H+ + NADPH -> GDP-L-fucose(2-) + NADP+  (cytoplasm)
   Genes: DV51_RS02965

4. Phosphomannomutase, EC 5.4.2.8
   D-Mannose 1-phosphate <-> D-Mannose 6-phosphate  (cytoplasm)
   Genes: DV51_RS08960

5. Mannose-6-Phosphate Isomerase, EC 5.3.1.8
   D-Mannose 6-phosphate <-> D-Fructose 6-phosphate  (cytoplasm)
   Genes: DV51_RS02955

6. salicylaldehyde:NAD+ oxidoreductase
   H2O + NAD+ + Salicylaldehyde <-> 2 H+ + NADH + Salicylic acid, o-Hydroxybenzoic acid  (cytoplasm)
   Genes: DV51_RS08510 or WP_000860886.1

7. xylose isomerase, EC 5.3.1.5
   D-glucose <-> D-Fructose  (cytoplasm)
   Genes: WP_000957605.1 or DV51_RS08385

8. Ketohexokinase, EC 2.7.1.3
   ATP + D-Fructose -> ADP + D-Fructose 1-phosphate + H+  (cytoplasm)
   Genes: WP_025445057.1

9. D-Fructose 1-Phosphate D-Glyceraldehyde-3-Phosphate-Lyase, EC 4.1.2.13
   D-Fructose 1-phosphate <-> Dihydroxyacetone phosphate + D-Glyceraldehyde  (cytoplasm)
   Genes: DV51_RS03600

Genes: DV51_RS03600, DV51_RS02965, WP_000659788.1, DV51_RS02960, WP_025445057.1, DV51_RS02955, DV51_RS08960, DV51_RS08510, WP_000860886.1, WP_000957605.1, DV51_RS08385

Subsystem: Fructose and mannose metabolism